A KEGG organism pathway
Organism: Neisseria meningitidis Z2491 (serogroup A) (Prokaryotes > Bacteria > Betaproteobacteria > Neisseria)
The steps and any description are KEGG's general ones. This genome's genes are matched to them by orthology.

Reactions
- di-trans,poly-cis-Undecaprenyl diphosphate => di-trans,poly-cis-Undecaprenyl phosphate. di-trans,poly-cis-Undecaprenyl diphosphate + H2O <=> di-trans,poly-cis-Undecaprenyl phosphate + Orthophosphate (R05627, EC 3.6.1.27). Catalysed by undecaprenyl-diphosphatase: NMA2077.
- UDP-N-acetyl-alpha-D-glucosamine => UDP-2-acetamido-4-dehydro-2,6-dideoxyglucose. UDP-N-acetyl-alpha-D-glucosamine <=> UDP-2-acetamido-4-dehydro-2,6-dideoxyglucose + H2O (R10266, EC 4.2.1.135). Catalysed by UDP-N-acetylglucosamine 4,6-dehydratase: NMA0637.

Name of this pathway: Teichoic acid biosynthesis - Neisseria meningitidis Z2491 (serogroup A)
KEGG pathway nma00552
Class: Metabolism > Glycan biosynthesis and metabolism
